PWY-8328 in Bifidobacterium animalis
Subsystem of YL2 (AGStecher/OMM12-Resource), a genome-scale metabolic model of Bifidobacterium animalis. It holds 3 reactions.

1. Acetate:CoA ligase (AMP-forming) (rxn00175_c0), EC 6.2.1.1
   ATP + CoA + Acetate => H+ + AMP + PPi + Acetyl-CoA  (cytosol)

2. ATP:acetate adenylyltransferase (rxn00226_c0), EC 6.2.1.1
   ATP + Acetate => PPi + Acetyl adenylate  (cytosol)

3. acetyl adenylate:CoA acetyltransferase (rxn00176_c0), EC 6.2.1.1
   CoA + Acetyl adenylate => H+ + AMP + Acetyl-CoA  (cytosol)